One subsystem of Dorea_formicigenerans (ChildrenGutMicrobialGEMs), a genome-scale metabolic model of Dorea formicigenerans: 6 reactions.

reaction | equation | compartment | EC | gene rule | PMID
(S)-Hydroxydecanoyl-CoA:NAD+ oxidoreductase | NAD + (S)-Hydroxydecanoyl-CoA <=> H+ + NADH + 3-Oxodecanoyl-CoA | cyrosol | 1.1.1.211 | - | -
(S)-3-Hydroxyhexadecanoyl-CoA:NAD+ oxidoreductase | NAD + (S)-3-Hydroxyhexadecanoyl-CoA <=> H+ + NADH + 3-Oxopalmitoyl-CoA | cyrosol | 1.1.1.211 | - | -
(S)-Hydroxyoctanoyl-CoA:NAD+ oxidoreductase | NAD + (S)-Hydroxyoctanoyl-CoA <=> H+ + NADH + 3-Oxooctanoyl-CoA | cyrosol | 1.1.1.211 | - | -
(S)-3-Hydroxydodecanoyl-CoA:NAD+ oxidoreductase | NAD + (S)-3-Hydroxydodecanoyl-CoA <=> H+ + NADH + 3-Oxododecanoyl-CoA | cyrosol | 1.1.1.211 | - | -
(S)-Hydroxyhexanoyl-CoA:NAD+ oxidoreductase | NAD + (S)-Hydroxyhexanoyl-CoA <=> H+ + NADH + 3-Oxohexanoyl-CoA | cyrosol | 1.1.1.211 | - | -
(S)-3-Hydroxytetradecanoyl-CoA:NAD+ oxidoreductase | NAD + (S)-3-Hydroxytetradecanoyl-CoA <=> H+ + NADH + 3-Oxotetradecanoyl-CoA | cyrosol | 1.1.1.211 | - | -

Subsystem: Fatty acid elongation